Selenoamino acid metabolism in an organism or community that the file does not name
Subsystem of SRR9206026.asm1 (Gibbons-Lab/2021_microbiome_course_data), a genome-scale metabolic model of an organism or community that the file does not name. It holds 6 reactions and 6 genes.
The model file names no subsystems; reactions are grouped by the subsystem or pathway that their identifiers have in BiGG, VMH, KEGG or MetaCyc, so a group may be only a fragment of its pathway.

1. Se-Adenosylselenohomocysteine hydrolase, EC 3.3.1.1
   H2O + Se-Adenosylselenohomocysteine → Adenosine + Selenohomocysteine  (cytosol)
   Genes: k141_12_26
   MetaNetX MNXR104302

2. Se-Adenosylselenohomocysteine hydrolase, EC 3.3.1.1
   H2O + Se-Adenosylselenohomocysteine ⇌ Adenosine + Selenohomocysteine  (cytosol)
   Genes: k141_12_26
   MetaNetX MNXR104302

3. Selenate adenylyltransferase, EC 2.7.7.4
   ATP + H+ + Selenate → Adenylylselenate + Diphosphate  (cytosol)
   Genes: k141_102_27 or (k141_102_25 and k141_102_26)
   MetaNetX MNXR104310

4. Adenylyl-selenate kinase, EC 2.7.1.25
   Adenylylselenate + ATP → 3'-Phosphoadenylylselenate + ADP + H+  (cytosol)
   Genes: k141_102_27 or (k141_102_25 and k141_102_26)
   MetaNetX MNXR95491

5. O3-Acetyl-L-serine acetate-lyase (adding hydrogen sulfide), cytosol, EC 2.5.1.47
   O-Acetyl-L-serine + Selenide → Acetate + Selenocysteine  (cytosol)
   Genes: k141_17_228
   KEGG R03601; MetaNetX MNXR95414

6. Selenocysteine lyase (nadph)
   NADPH + Selenocysteine → L-Alanine + NADP+ + Selenide  (cytosol)
   Genes: k141_42_66
   MetaNetX MNXR104313

Genes: k141_17_228, k141_102_27, k141_102_25, k141_102_26, k141_12_26, k141_42_66